urea cycle in an organism or community that the file does not name
Subsystem of BL7 (wtscott31/megasphaera-mjr8396c-gem), a genome-scale metabolic model of an organism or community that the file does not name. It holds 5 reactions and 5 genes.

- H2O + CO2 + NH3 + 2 ATP => Phosphate + 3 H+ + 2 ADP + Carbamoylphosphate in the cytosol. Carbon-dioxide:ammonia ligase (ADP-forming,carbamate-phosphorylating) (EC 6.3.4.16), encoded by APHX01000025_1_12.
- Carbamoylphosphate + Ornithine => Phosphate + H+ + Citrulline in the cytosol. Carbamoyl-phosphate:L-ornithine carbamoyltransferase (EC 2.1.3.3), encoded by APHX01000103_1_6.
- ATP + L-Aspartate + Citrulline => PPi + 2 H+ + AMP + L-Argininosuccinate in the cytosol. L-Citrulline:L-aspartate ligase (AMP-forming) (EC 6.3.4.5), encoded by APHX01000032_1_43.
- L-Argininosuccinate <=> Fumarate + L-Arginine in the cytosol. 2-(Nomega-L-arginino)succinate arginine-lyase (fumarate-forming) (EC 4.3.2.1), encoded by APHX01000032_1_42.
- NH3 + 2 ATP + H2CO3 => Phosphate + 2 H+ + 2 ADP + Carbamoylphosphate in the cytosol. rxn07456 (EC 6.3.5.5), encoded by APHX01000025_1_11 and APHX01000025_1_12.